One subsystem of AGORA2 Escherichia coli P0298942 1, a genome-scale metabolic model of Escherichia coli P0298942 1, version 2.01: 577 reactions and 105 genes.

1. Demand for ATP, Cytosolic
   ATP + H2O -> ADP + H+ + phosphate  (cytosol)

2. DNA replication
   -> DNA replication  (cytosol)
   Genes: ECP02989421_RS03350 and ECP02989421_RS21525 and ECP02989421_RS22025 and ECP02989421_RS08810 and unknown gene and ECP02989421_RS06290 and unknown gene and (ECP02989421_RS23585 or ECP02989421_RS17935) and unknown gene and ECP02989421_RS10325 and ECP02989421_RS21540 and ECP02989421_RS18500 and ECP02989421_RS14395 and unknown genes and ECP02989421_RS21535 and ECP02989421_RS01715 and (ECP02989421_RS02235 or ECP02989421_RS02245 or ECP02989421_RS18685) and ECP02989421_RS13535 and ECP02989421_RS22665 and ECP02989421_RS18445 and unknown genes

3. Protein biosynthesis
   -> Protein biosynthesis  (cytosol)
   Genes: ECP02989421_RS19775 and ECP02989421_RS23165 and ECP02989421_RS18680 and ECP02989421_RS19220 and ECP02989421_RS15425 and ECP02989421_RS15410 and ECP02989421_RS23090 and (ECP02989421_RS23185 or ECP02989421_RS02365) and ECP02989421_RS23175 and ECP02989421_RS23155 and ECP02989421_RS23145 and ECP02989421_RS07745 and ECP02989421_RS04730 and ECP02989421_RS22870 and ECP02989421_RS23195 and ECP02989421_RS19520 and ECP02989421_RS23210 and ECP02989421_RS21155 and ECP02989421_RS21545 and ECP02989421_RS23120 and ECP02989421_RS14340 and ECP02989421_RS23085 and ECP02989421_RS04305 and ECP02989421_RS23095 and ECP02989421_RS23100 and ECP02989421_RS25600 and ECP02989421_RS24485 and ECP02989421_RS20725 and ECP02989421_RS01640 and ECP02989421_RS23075 and ECP02989421_RS14905 and ECP02989421_RS23105 and unknown gene and ECP02989421_RS06300 and ECP02989421_RS23140 and ECP02989421_RS19325 and ECP02989421_RS00880 and ECP02989421_RS22875 and ECP02989421_RS23080 and ECP02989421_RS23170 and ECP02989421_RS20720 and ECP02989421_RS00895 and ECP02989421_RS23160 and ECP02989421_RS19525 and ECP02989421_RS24480 and ECP02989421_RS23245 and ECP02989421_RS23115 and unknown gene and ECP02989421_RS23130 and ECP02989421_RS21150 and ECP02989421_RS22880 and ECP02989421_RS23135 and ECP02989421_RS04715 and ECP02989421_RS07940 and unknown gene and ECP02989421_RS12900 and ECP02989421_RS01735 and ECP02989421_RS04720 and ECP02989421_RS23190 and ECP02989421_RS19780 and ECP02989421_RS24470 and ECP02989421_RS23150 and (ECP02989421_RS23955 or ECP02989421_RS16785) and (ECP02989421_RS02370 or ECP02989421_RS22670) and ECP02989421_RS23110 and ECP02989421_RS08760 and ECP02989421_RS05595 and ECP02989421_RS20000 and ECP02989421_RS19320 and ECP02989421_RS23125 and ECP02989421_RS05545 and ECP02989421_RS04745 and ECP02989421_RS23200 and ECP02989421_RS15800 and ECP02989421_RS04735 and ECP02989421_RS09830 and unknown gene

4. RNA transcription
   -> RNA transcription  (cytosol)
   Genes: ECP02989421_RS15195 and unknown gene and ECP02989421_RS22885 and ECP02989421_RS23205 and ECP02989421_RS18690 and ECP02989421_RS18635 and ECP02989421_RS22890 and ECP02989421_RS15415 and ECP02989421_RS21550 and unknown gene and ECP02989421_RS14015 and unknown gene and ECP02989421_RS19240

Boundary reactions, cytosol, leaves the system: 4-Hydroxy-benzyl alcohol; 5-deoxyribose; 5-Methylthio-D-ribose; S-Adenosyl-4-methylthio-2-oxobutanoate; glycolaldehyde; Hydroquinone; Sodium; Biotin; 5-Deoxyadenosine; glycine betaine; KDO(2)-lipid IV(A) with laurate; [ThiS protein].

Boundary reactions, cytosol, both ways: 4,5-dihydroxy-2,3-pentanedione; Produced biomass; Peptidoglycan polymer (n-1 subunits); 5,6-Dimethylbenzimidazole; Sulfur; Thiocarboxy-[ThiS protein].

Boundary reactions, extracellular space, both ways: 1,5-Diaminopentane; 1-hydroxy S-ibuprofen; 1-hydroxy S-ibuprofen-glucuronide; 1-OH-midazolam-glucuronide; 1-OH-midazolam; 2-Dehydro-3-deoxy-D-gluconate; 2-Demethylmenaquinone 8; 2-hydroxy-atorvastatin-acid / ortho-hydroxy-atorvastatin acid; 2-hydroxy-atorvastatin-acyl-glucuronide; 2-hydroxy-atorvastatin-lactone / ortho-hydroxy-atorvastatin lactone; 2-hydroxy-atorvastatin-lactone-glucuronide; 2-hydroxy-S-ibuprofen; 2-hydroxy S-ibuprofen-glucuronide; 2-Hydroxyphenylacetate; 2-Oxobutanoate; 2-Hydroxycarbamazepine; 2-Hydroxy Carbamazepine Glucuronide; 2-Hydroxymetronidazole; 2-Hydroxymetronidazole Glucuronide; (3,4-dihydroxyphenyl)acetate; L-dopa; 3-hydroxy S-ibuprofen; 3-hydroxy S-ibuprofen-glucuronide; 3-Hydroxyphenylacetate; 3-methoxy-acetaminophen; 3-Hydroxycarbamazepine; 3-Hydroxy Carbamazepine Glucuronide; 3-Hydroxydesloratadine; 3-Hydroxydesloratadine Glucuronide; 3-Hydroxy N-Desethylamiodarone (3-Hydroxy_MDEA) (M8); 3-Hydroxy N-Desethylamiodarone Glucuronide (3-Hydroxy_MDEA_Glc) (M15); 3-Hydroxymorphinan; 3-Hydroxymorphinan O-Glucuronide; 4-Aminobutanoate; 4-Aminobenzoate; 4-Dehydroxytempol; 4-Dehydroxytempol 1-O-Glucuronide; 4-OH-midazolam-glucuronide; 4-Hydroxydiclofenac; 4-Hydroxydiclofenac Glucuronide; 4-Hydroxybenzyl Ketoprofen; 4-Hydroxybenzyl Ketoprofen Glucuronide; 4-Hydroxy Levamisole (M1); 4-Hydroxy Levamisole Glucuronide; 4-Hydroxymethamphetamine; 4-Hydroxymethamphetamine Glucuronide; 4-Hydroxypropanolol; 4-Hydroxypropranolol Glucuronide; 4-Hydroxytriazolam; 4-Hydroxy Triazolam Glucuronide; 4-Hydroxyvoriconazole; 4-Hydroxyvoriconazole Glucuronide; 4-OH-midazolam; 5-Aminosalicylic Acid (Mesalamine); 5-Fluorouracil; 5-Methyltetrahydrofolate; 5-Hydroxy-Sulfapyridine; 5-Hydroxy-Sulfapyridine-O-Glucuronide; 5-hydroxy-fluvastatin; 5-hydroxy-fluvastatin-glucuronide; 6-beta-OH-gliclazide; 6-beta-OH-gliclazide-glucuronide; 6-hydroxy-fluvastatin; 6-hydroxy-fluvastatin-glucuronide; 7-Aminoclonazepam; 7-beta-OH-gliclazide; 7-beta-OH-gliclazide-glucuronide; 7-Dehydrochenodeoxycholate; 3alpha,12alpha-Dihydroxy-7-oxo-5beta-cholanate; 7-hydroxy-Efavirenz; 7-hydroxy-Efavirenz Glucuronide; 8,14-Dihydroxyefavirenz; 8,14-Dihydroxyefavirenz Glucuronide; 8-hydroxy-Efavirenz; 8-hydroxy-Efavirenz Glucuronide; chenodeoxycholate; L-cysteate(1-); N-Hydroxylated Phenacetin; N-Hydroxylated Phenacetin Glucuronide; R-6-Hydroxywarfarin; R-6-Hydroxywarfarin Glucuronate; R-7-Hydroxywarfarin; R-7-Hydroxy Warfarin Glucuronate; R-8-Hydroxywarfarin; R-8-Hydroxywarfarin Glucuronate; S-4-Hydroxywarfarin; S-4-Hydroxywarfarin Glucuronate; S-6-Hydroxywarfarin; S-6-Hydroxywarfarin Glucuronate; Acetate; N-Acetyl-5-Aminosalicylic Acid; Acetyl 4-Aminobenzoylglycine; Acetyl 4-Aminobenzoylglycine Glucuronide; Acetoacetate; Acetaldehyde; N-acetyl-D-glucosamine; N-Acetylisoniazid; acetaminophen/ paracetamol; Acetaminophen Glucuronide; Acetaminophen glucuronide; Adenosine; Adenosylcobalamin; 2-Oxoglutarate; D-alanine; L-alanine; L-alanyl-L-aspartate; L-alanyl-L-glutamine; L-alanyl-L-glutamate; L-alanylglycine; L-alanyl-L-histidine; L-alanyl-L-leucine; L-alanyl-L-threonine; Allantoin; 4-Hydroxyalprazolam; 4-Hydroxyalprazolam Glucuronide; Alpha-Hydroxyalprazolam; Alpha-Hydroxyalprazolam Glucuronide; Desmethylalfentanil (AM14); Desmethylalfentanil Glucuronide (AM14 Glucuronide); AM1c (cyclosporine); AM1c-glucuronide (cyclosporine); N-(4-Hydroxyphenyl)Propanamide (AM5); N-(4-Hydroxyphenyl)Propanamide Glucuronide (AM5 Glucuronide); Desmethylnoralfentanil (AM6); Desmethylnoralfentanil Glucuronide (AM6 Glucuronide); Amiodarone; Carboxylamiodarone (M12); Carboxylamiodarone Glucuronide (M19); Amiodarone Glucuronide (M16); 4-Aminobenzoylglycine; 4-Aminobenzoylglycine Glucuronide; Oxidation Product Of M3 M6; Amantadine M6 Glucuronide; 7-Amino Nitrozepam; L-arabinose; Arbutin; L-arginine; L-asparagine; arsenite; arsenate; L-aspartate; atorvastatin-acid; atorvastatin-acyl-glucuronide / G2; atorvastatin-ether-glucuronide -G1; atorvastatin-lactone; atorvastatin-lactone-ether-glucuronide / G3; (Bis-(P-Hydroxyphenyl)-Pyridyl-2-Methane; Bis-(P-Hydroxy-Phenyl)-Pyridyl-2-Methane Glucuronide; BILR 355; BILR M10.

Boundary reactions, extracellular space, both ways: BILR M12; BILR M14; BILR M15; BILR M16; BILR M7; Bosentan; Bosentan Glucuronide; Biotin; Butyrate; butanesulfonate; benzoate; Benzoic Acid Glucuronide; Benzamide; calcium(2+); S-carboxy ibuprofen; S-carboxy ibuprofen glucuronide; Cob(I)alamin; Cob(II)alamin; Carbamazepine; Carbamazepine Glucuronide; Cadmium; CD6168; CD6168 Glucuronide; L-cysteinylglycine; Chloramphenicol; Chloramphenicol 3-Glucuronide; Choline; Cholate; Citrate; Chloride; Celecoxib; Carboxycelecoxib; Carboxycelecoxib Glucuronide; Celecoxib Glucuronide; Clopidogrel Carboxylic Acid; Clopidogrel Acyl-Beta-D-Glucuronide; Carbon dioxide; Co2+; L-Carnitine; cerivastatin-M1; cerivastatin-M23; cytosine; crotonobetaine; Cu2+; cerivastatin-M1-glucuronide; cerivastatin-M23-glucuronide; Cyanate; Cytidine; Clonazepam; Deaminated Amiodarone (M5); Deaminated Amiodarone Glucuronide (M14); 2-deoxyadenosine; Diclofenac; Diclofenac Acyl Glucuronide; Deoxycytidine; Di-N-Desethylamiodarone (DDEA); Di-N-Desethylamiodarone Glucuronide Conjugate (DDEA_Glc); Desmethylastemizole; Desmethylastemozole Glucuronide; Gemcitabine; 2,2-Difluorodeoxyuridine; Deoxyguanosine; 2,3-dihydroxicinnamic acid; 3-(2,3-Dihydroxyphenyl)propanoate; Digoxin; Digoxin 16-Glucuronide; Deoxyinosine; Deleobuvir; Deleobuvir Glucuronide; Dimethylamine; Dimethyl sulfide; Dimethyl sulfoxide; 5-O-Desmethyl Donepezil; 6-O-Desmethyldonepezil; Donepezil Metabolite M11; Donepezil Metabolite M12; Donepezil Metabolite M13; Donepezil Metabolite M14; Donepezil Metabolite M9; Etravarine Dihydroxylated (M4, M5, M6); Etravarine Dihydroxylated Glucuronide; Dihydroxyvoriconazole; Dihydroxyvoriconazole Glucuronide; Dopamine; 2-deoxy-D-ribose; Deoxyuridine; Dextrorphan; Dextrorphan O-Glucuronide; Efavirenz; Efavirenz Glucuronide; Eltrombopag; Eltrombopag Glucuronide (M2); Eltrombopag M3 (Glucuronide Conjugate); Eltrombopag M4 (Glucuronide Conjugate); Estradiol c; 17beta-estradiol 3-glucosiduronic acid; Estriol c; 16-Glucuronide-estriol; Estrone cytosol; estrone 3-glucosiduronic acid; Ethanolamine; ethanesulfonate; Ethanol; Ezetimibe; Ezetimibe Glucuronide; formaldehyde; 5-Fluorocytosine; Fe2+; Fe3+; Ferrichrome; Folate; Formate; D-Fructose; D-Fructuronate; L-Fucose 1-phosphate; Fumarate; fluvastatin; fluvstatin-glucuronide; des-isopropyl-dihydro-fluvastatin-tetranor; des-isopropyl-dihydro-fluvastatin-tetranor-glucuronide; D-Glucose 6-phosphate; D-Galactose; D-Galactarate; D-Galactonate; galactitol; D-Galacturonate; D-Glucosamine; gamma-butyrobetaine; glucuronide-conjugate of 3-methoxy-acetaminophen; D-glucose; D-gluconate; D-glucarate(2-); D-glucuronate; L-glutamine; Galantamine; Galantamine Glucuronide; L-glutamate; Glycine; Glycyl-L-asparagine; Glycyl-L-aspartate; glycine betaine; Glycerol; Glycerol 3-phosphate; glycolate; Gly-Cys; Glycyl-L-glutamine; Glycyl-L-glutamate; Glycylleucine; Glycyl-L-methionine; Glycylphenylalanine.

Boundary reactions, extracellular space, both ways: Glycylproline; Glycyl-L-tyrosine; Gemfibrozil; Gemfibrozil 1-O-Beta-Glucuronide; Gemfibrozil M1 (4-Ring Hydroxylated Metabolite); Gemfibrozil M2 (Benzyl Alcohol Metabolite); Gemfibrozil M3 (Benzoic Acid Metabolite); M3 Glucuronide; M2 Glucuronide; M1 Glucuronide; Guanosine; glucuronide-thiomethyl-acetaminophen conjugate; proton; Hydrogen; Water; Hexadecanoate (n-C16:0); hexanesulfonate; Hg2+; L-histidine; Hesperetin; Hesperetin 3,7-Diglucuronide; Hesperetin 3-O-Glucuronide (Aglycone Of Hesperidin); Hesperetin 3-O-Sulfate; Hesperetin 3-O-Glucuronide 7-Sulfate; Hesperetin 7-O-Glucuronide (Aglycone Of Hesperidin); Hesperetin 7-O-Sulfate; Hesperetin 7-O-Glucuronide 3-Sulfate; Hypoxanthine; ibuprofen-S; ibuprofen acyl glucuronide; L-Idonate; L-isoleucine; Indomethacin; Indomethacin Glucuronide; indole-3-acetate; Indole; Inosine; Indinavir; Indanyl Glucuronide M1; Isethionic acid; Isoniazid; Isosorbide 5-Mononitrate; Isosorbide 5-Mononitrate 2-Beta-D-Glucuronide; potassium; Ketoprofen (2-(3-Benzoylphenyl)Propionic Acid); Ketoprofen Glucuronide; D-lactate; L-lactate; Lactulose; Lactose; L-leucine; Losartan-E3174/ losartan-M6; Losartan; Losartan-N1-glucuronide; Losartan-M4 (glucuronide derivative); Losartan-N2-glucuronide / Losartan-M7; L-lysine; L-malate; Maltose; Maltohexaose; maltotriose; D-Mannose; D-Mannose 6-phosphate; mannotriose (beta-1,4); Midazolam; Midazolam Glucuronide; Midazolam-Glucuronide; Melibiose; methanol; D-Methionine; L-methionine; L-methionyl-L-alanine; L-methionine-R-sulfoxide; L-Methionine Sulfoxide; magnesium; Misonidazole; Misonidazole Glucuronide; Mn2+; D-Mannitol; 3-(n-Morpholino)Propanesulfonic Acid; Menaquinone 7; Menaquinone 8; Morphine; Morphine 3-Glucuronide; Morphine 6-Glucuronide; methanesulfonate; Metronidazole; Metronidazole Beta-D-Glucuronide; Sodium; Nicotinate; Nicotinamide; Nitrosochloramphenicol; Ammonium; NMN; Nitrite; Nitrate; Nisoldipine (M5); Nisoldipine (M5) Glucuronide; Norverapamil; Norverapamil Glucuronide; Nitrazepam, Benzalin, Neozepam; O2; octadecanoate (n-C18:0); O-Desmethylepigalantamine; O-Desmethylepigalantamine Glucuronide; O-Desmethylgalantamine; O-Desmethylgalantamine Glucuronide; Etravarine Monohydroxylated (M1, M2, M3); Etravarine Monohydroxylated Glucuronide (M7); P-Hydroxyphenobarbital; Phenobarbital O-Glucuronide; Ornithine; phenylacetate; Lead; p-Cresol; L-phenylalanine; Protoheme; p-hydroxyphenylpropionic acid; 3-(3-Hydroxyphenyl)Propionate Glucuronide; Phenacetin Glucuronide; hydrogenphosphate; Pimelate; (R)-Pantothenate; Propionate; Diphosphate; Phenylpropanoate; L-proline; Probenecid; Probenecid Acyl Beta-D-Glucuronide; Prontosil; Prontosil Glucuronide; Propranolol; Propranolol Glucuronide; Paroxetine Mi; Paroxetine Mii; Paroxetine Mii Glucuronide; Paroxetine Mi Glucuronide; Putrescine; pitavastatin; pitavastatin-glucuronide; pravastatin; pravastatin glucuronide; Pyridoxamine; Pyridoxal; Pyridoxine; Ubiquinone-8; R406; Lactam N-Glucuronide Of R406; R529; Glucuronide R529.

Boundary reactions, extracellular space, both ways: R788 (Fostamatinib); Regorafenib; regorafenib-N-ß-glucuronide; Repaglinide; Repaglinide Acyl-Beta-D-Glucuronide; D-ribose; Riboflavin; L-Rhamnose; SKF 104557 (N-Despropyl Ropinirole); SKF 104557 Carbamyl Glucuronide; SKF 96990; SKF 96990 Glucuronide; Hydroxy Ropinirole; SKF 89124 Glucuronide; rosuvastatin; rosuvastatin-glucuronide; Salicin; Sb-611855 (Intermediate Of M3); Sb_Y (Intermediate Of M4); D-glucitol; SCH 488128; SCH 57871; SCH 57871 Glucuronide; selenate; selenite; D-serine; L-serine; Nw 1689 (N-Dealkylated Safinamide); Nw 1689 Acyl Glucuronide; Sulfathiazole; Sulfathiazole Glucuronide; Siroheme; simvastatin-acyl-glucuronide; 2-Sulfamoylacetylphenol; 2-Sulfamoylacetylphenol Glucuronide; simvastatin dihydroxy acid form; SN-38; SN38 glucuronide; sulfate; Spermidine; Sulfinpyrazone; Sulfinpyrazone Glucuronide; Sulfinpyrazone Sulfone; Sulfinpyrazone Sulfone Glucuronide; Sitagliptin; Sitagliptin M3 (Ether Glucuronide Conjugate Of A Hydroxylated Derivative); Sitagliptin M4 (N-Carbomyl Glucuronide Conjugate); Succinate; Sucrose; sulfoacetate; D-Tagaturonate; N-(2-Methyl-3-Chlorophenyl)-Anthranilic Acid; Taurine; Troglitazone; Troglitazone Glucuronide; 5,6,7,8-Tetrahydrofolate; Thiamin; L-threonine; thiomethyl-sulphoxide-conjugate-acetaminophen; Thymidine; Tolfenamic Acid; Tolfenamic Acid 1A; Tolfenamic Acid 1B; Tolfenamic Acid 1X; Tolfenamic Acid 2; Tolfenamic Acid 2A; Tolfenamic Acid 3; Tolfenamic Acid 4; N-(2-Hydroxymethyl-3-Chlorophenyl)-Anthranilic Acid; N-(2-Hydroxymethyl-3-Chloro-4-Hydroxyphenyl)-Anthranilic Acid; N-(2-Formyl-3-Chlorophenyl) Anthranilic Acid; N-(2-Methyl-3- Chloro-4-Hydroxyphenyl)-Anthranilic Acid; Tolfenamic Acid M4A; N-(2-Methyl-3-Chloro-5-Hydroxyphenyl)-Anthranilic Acid; Tolfenamic Acid M5A; Tolfenamic Acid M5B; N-(2-Carboxy-3-Chlorophenyl)-Anthranilic Acid; N-(2-Methyl-3-Chloro-4-Metoxyphenyl)-Anthranilic Acid; Telmisartan; Telmisartan Glucuronide; trimethylamine; thiomethyl-conjugate-acetaminophen; Trimethylamine N-oxide; Tolcapone; Tolcapone N-Acetyl Amino Metabolite; Tolcapone N-Acetyl Amino Glucuronide; Tolcapone Amine Derivative; Tolcapone Amine Glucuronide; Tolcapone 3-Beta-D-Glucuronide; Tempol 1-O-Glucuronide And 4-O-Glucoside; Tempol 4-O-Glucoside; Tempol 4-O-Glucuronide; Tempol Hydroxylamine; Trehalose; L-tryptophan; thiomethyl-sulphoxide-acetaminophen-glucuronide; thiosulfate(2-); tetradecanoate (n-C14:0); L-tyrosine; uracil; Uridine; L-valine; Xanthine; aldehydo-D-xylose; Zinc.

Genes: ECP02989421_RS03350, ECP02989421_RS21525, ECP02989421_RS22025, ECP02989421_RS08810, ECP02989421_RS06290, ECP02989421_RS23585, ECP02989421_RS17935, ECP02989421_RS10325, ECP02989421_RS21540, ECP02989421_RS18500, ECP02989421_RS14395, ECP02989421_RS21535, ECP02989421_RS01715, ECP02989421_RS02235, ECP02989421_RS02245, ECP02989421_RS18685, ECP02989421_RS13535, ECP02989421_RS22665, ECP02989421_RS18445, ECP02989421_RS19775, ECP02989421_RS23165, ECP02989421_RS18680, ECP02989421_RS19220, ECP02989421_RS15425, ECP02989421_RS15410, ECP02989421_RS23090, ECP02989421_RS23185, ECP02989421_RS02365, ECP02989421_RS23175, ECP02989421_RS23155, ECP02989421_RS23145, ECP02989421_RS07745, ECP02989421_RS04730, ECP02989421_RS22870, ECP02989421_RS23195, ECP02989421_RS19520, ECP02989421_RS23210, ECP02989421_RS21155, ECP02989421_RS21545, ECP02989421_RS23120, ECP02989421_RS14340, ECP02989421_RS23085, ECP02989421_RS04305, ECP02989421_RS23095, ECP02989421_RS23100, ECP02989421_RS25600, ECP02989421_RS24485, ECP02989421_RS20725, ECP02989421_RS01640, ECP02989421_RS23075, ECP02989421_RS14905, ECP02989421_RS23105, ECP02989421_RS06300, ECP02989421_RS23140, ECP02989421_RS19325, ECP02989421_RS00880, ECP02989421_RS22875, ECP02989421_RS23080, ECP02989421_RS23170, ECP02989421_RS20720, ECP02989421_RS00895, ECP02989421_RS23160, ECP02989421_RS19525, ECP02989421_RS24480, ECP02989421_RS23245, ECP02989421_RS23115, ECP02989421_RS23130, ECP02989421_RS21150, ECP02989421_RS22880, ECP02989421_RS23135, ECP02989421_RS04715, ECP02989421_RS07940, ECP02989421_RS12900, ECP02989421_RS01735, ECP02989421_RS04720, ECP02989421_RS23190, ECP02989421_RS19780, ECP02989421_RS24470, ECP02989421_RS23150, ECP02989421_RS23955, ECP02989421_RS16785, ECP02989421_RS02370, ECP02989421_RS22670, ECP02989421_RS23110, ECP02989421_RS08760, ECP02989421_RS05595, ECP02989421_RS20000, ECP02989421_RS19320, ECP02989421_RS23125, ECP02989421_RS05545, ECP02989421_RS04745, ECP02989421_RS23200, ECP02989421_RS15800, ECP02989421_RS04735, ECP02989421_RS09830, ECP02989421_RS15195, ECP02989421_RS22885, ECP02989421_RS23205, ECP02989421_RS18690, ECP02989421_RS18635, ECP02989421_RS22890, ECP02989421_RS15415, ECP02989421_RS21550, ECP02989421_RS14015, ECP02989421_RS19240

Subsystem: Exchange/demand reaction